putrescine degradation I in an organism or community that the file does not name
Subsystem of MGYG000308428.gff (ParkinsonLab/ChickenGIT_modeling), a genome-scale metabolic model of an organism or community that the file does not name. It holds 3 reactions and 1 gene.

1. 3-aminopropanal:NAD+ oxidoreductase, EC 1.2.1.19, 1.5.1.35
   2 H+ + NADH + beta-Alanine ⇌ H2O + NAD + 3-Aminopropanal  (cytosol)
   Genes: MGYG000308428_58_14048_15466
   KEGG R00904; MetaNetX MNXR95748

2. 4-aminobutanal:NAD+ 1-oxidoreductase, EC 1.2.1.19, 1.5.1.35
   H2O + NAD + 4-Aminobutanal → 2 H+ + NADH + GABA  (cytosol)
   Genes: MGYG000308428_58_14048_15466
   KEGG R02549; MetaNetX MNXR95191

3. 1-pyrroline dehydrogenase, EC 1.2.1.19, 1.5.1.35
   2 H2O + NAD + 1-Pyrroline → 2 H+ + NADH + GABA  (cytosol)
   Genes: MGYG000308428_58_14048_15466
   MetaNetX MNXR114986